One subsystem of lane821s003037_bin.1.p (franciscozorrilla/soil_auxo), a genome-scale metabolic model of an organism or community that the file does not name: 11 reactions and 16 genes.
The model file names no subsystems; reactions are grouped by the subsystem or pathway that their identifiers have in BiGG, VMH, KEGG or MetaCyc, so a group may be only a fragment of its pathway.

1. Fumarate reductase
   Fumarate + Menaquinol 8 → Menaquinone 8 + Succinate  (cytosol)
   Genes: NODE_11_length_245756_cov_537_356083_113

2. Succinyl-CoA synthetase (ADP-forming), EC 6.2.1.5
   ATP + CoA + Succinate ⇌ ADP + Phosphate + Succinyl-CoA  (cytosol)
   Genes: NODE_16_length_191832_cov_438_437256_109 or (NODE_16_length_191832_cov_438_437256_109 and NODE_16_length_191832_cov_438_437256_110)

3. Fumarase, EC 4.2.1.2
   Fumarate + H2O ⇌ L-Malate  (cytosol)
   Genes: NODE_1_length_1559792_cov_424_645268_1083

4. Malate dehydrogenase, EC 1.1.1.299, 1.1.1.37
   L-Malate + NAD+ ⇌ H+ + NADH + Oxaloacetate  (cytosol)
   Genes: NODE_1_length_1559792_cov_424_645268_1072

5. Citrate synthase, EC 2.3.3.1, 2.3.3.16, 2.3.3.3
   Acetyl-CoA + H2O + Oxaloacetate → Citrate + CoA + H+  (cytosol)
   Genes: NODE_1_length_1559792_cov_424_645268_1070 or NODE_1_length_1559792_cov_424_645268_588

6. Aconitate hydratase, EC 4.2.1.3
   Citrate ⇌ Isocitrate  (cytosol)
   Genes: NODE_15_length_201219_cov_496_672147_36

7. Aconitase (half-reaction B, Isocitrate hydro-lyase), EC 4.2.1.3
   Cis-Aconitate + H2O ⇌ Isocitrate  (cytosol)
   Genes: NODE_15_length_201219_cov_496_672147_36

8. Isocitrate dehydrogenase (NADP), EC 1.1.1.42
   Isocitrate + NADP+ ⇌ 2-Oxoglutarate + CO2 + NADPH  (cytosol)
   Genes: NODE_1_length_1559792_cov_424_645268_1071

9. 2-Oxogluterate dehydrogenase, EC 1.2.1.52, 1.2.4.2, 1.8.1.4, 2.3.1.61
   2-Oxoglutarate + CoA + NAD+ → CO2 + NADH + Succinyl-CoA  (cytosol)
   Genes: NODE_13_length_225147_cov_503_054179_66 and NODE_13_length_225147_cov_503_054179_67 and NODE_2_length_962500_cov_392_944543_151

10. Aconitase (half-reaction A, Citrate hydro-lyase), EC 4.2.1.3
   Citrate ⇌ Cis-Aconitate + H2O  (cytosol)
   Genes: NODE_15_length_201219_cov_496_672147_36

11. Succinate dehydrogenase, EC 1.3.5.1
   FADH2 + Fumarate → FAD + Succinate  (cytosol)
   Genes: NODE_1_length_1559792_cov_424_645268_129 or (NODE_4_length_526974_cov_500_803045_270 and NODE_4_length_526974_cov_500_803045_271 and NODE_4_length_526974_cov_500_803045_272)

Genes: NODE_15_length_201219_cov_496_672147_36, NODE_13_length_225147_cov_503_054179_66, NODE_13_length_225147_cov_503_054179_67, NODE_2_length_962500_cov_392_944543_151, NODE_1_length_1559792_cov_424_645268_1070, NODE_1_length_1559792_cov_424_645268_588, NODE_11_length_245756_cov_537_356083_113, NODE_1_length_1559792_cov_424_645268_1083, NODE_1_length_1559792_cov_424_645268_1071, NODE_1_length_1559792_cov_424_645268_1072, NODE_1_length_1559792_cov_424_645268_129, NODE_4_length_526974_cov_500_803045_270, NODE_4_length_526974_cov_500_803045_271, NODE_4_length_526974_cov_500_803045_272, NODE_16_length_191832_cov_438_437256_109, NODE_16_length_191832_cov_438_437256_110

Subsystem: Citric Acid Cycle